A KEGG organism pathway
Organism: Cyclobacterium marinum (Prokaryotes > Bacteria > Bacteroidota > Cyclobacterium) (part 4 of 7)
Projected from a reference pathway through KEGG orthologs, so not all of it need apply to this organism.

## Reaction sequence 50 (genes listed for only part of it)
Step 9: Enoylpimeloyl-[acp] methyl ester <=> Pimeloyl-[acyl-carrier protein] methyl ester. Enoylpimeloyl-[acp] methyl ester + NADPH + H+ <=> Pimeloyl-[acyl-carrier protein] methyl ester + NADP+ (R10122, EC 1.3.1.10). Catalysed by enoyl-[acyl-carrier protein] reductase I: Cycma_2384.
Step 10: Pimeloyl-[acyl-carrier protein] methyl ester <=> Pimeloyl-[acyl-carrier protein]. Reaction R09725. No gene is listed for this step.

## Reaction sequence 51 (genes listed for only part of it)
Step 1: L-Glutamyl-tRNA(Glu) <=> (S)-4-Amino-5-oxopentanoate. Reaction R04109 (Cycma_2536, Cycma_4627), as in step 2 of reaction sequence 7.
Step 2: (S)-4-Amino-5-oxopentanoate <=> 5-Aminolevulinate. Reaction R02272 (Cycma_0133, Cycma_0137, Cycma_0476, Cycma_1016), as in step 3 of reaction sequence 7.
Step 3: 5-Aminolevulinate <=> Porphobilinogen. Reaction R00036 (Cycma_2667), as in step 4 of reaction sequence 7.
Step 4: Porphobilinogen <=> Hydroxymethylbilane. Reaction R00084 (Cycma_0804), as in step 5 of reaction sequence 7.
Step 5: Hydroxymethylbilane <=> Uroporphyrinogen III. Reaction R03165 (Cycma_1151), as in step 6 of reaction sequence 7.
Step 6: Uroporphyrinogen III <=> Precorrin 2. 2 S-Adenosyl-L-methionine + Uroporphyrinogen III <=> 2 S-Adenosyl-L-homocysteine + Precorrin 2 (R03194, EC 2.1.1.107). Catalysed by uroporphyrin-III C-methyltransferase: Cycma_1050, Cycma_3745.
Step 7: Precorrin 2 <=> Sirohydrochlorin. Precorrin 2 + NAD+ <=> Sirohydrochlorin + NADH + H+ (R03947, EC 1.3.1.76). Catalysed by precorrin-2 dehydrogenase: Cycma_1049.
Step 8: Sirohydrochlorin <=> Siroheme. Reaction R02864. No gene is listed for this step.

## Reaction sequence 52 (genes listed for only part of it)
Step 1: L-Glutamate <=> N-Acetyl-L-glutamate. Reaction R00259 (Cycma_3914), as in step 1 of reaction sequence 14.
Step 2: N-Acetyl-L-glutamate <=> N-Acetyl-L-glutamate 5-phosphate. Reaction R02649 (Cycma_3911, Cycma_4810), as in step 2 of reaction sequence 14.
Step 3: N-Acetyl-L-glutamate 5-phosphate <=> N-Acetyl-L-glutamate 5-semialdehyde. Reaction R03443 (Cycma_3913, Cycma_4807), as in step 3 of reaction sequence 14.
Step 4: N-Acetyl-L-glutamate 5-semialdehyde <=> N-Acetylornithine. Reaction R02283 (Cycma_3912, Cycma_4808), as in step 4 of reaction sequence 14.
Step 5: N-Acetylornithine + Carbamoyl phosphate <=> N-Acetyl-L-citrulline. Reaction R07245. No gene is listed for this step.
Step 6: N-Acetyl-L-citrulline <=> L-Citrulline. N-Acetyl-L-citrulline + H2O <=> Acetate + L-Citrulline (R09107, EC 3.5.1.16). Catalysed by acetylornithine deacetylase: Cycma_4811.
Step 7: L-Citrulline + L-Aspartate <=> N-(L-Arginino)succinate. ATP + L-Citrulline + L-Aspartate <=> AMP + Diphosphate + N-(L-Arginino)succinate (R01954, EC 6.3.4.5). Catalysed by argininosuccinate synthase: Cycma_4806.
Step 8: N-(L-Arginino)succinate <=> L-Arginine + Fumarate. N-(L-Arginino)succinate <=> Fumarate + L-Arginine (R01086, EC 4.3.2.1). Catalysed by argininosuccinate lyase: Cycma_4812.

## Reaction sequence 53 (genes listed for only part of it)
Step 1: L-Tryptophan <=> L-Formylkynurenine. L-Tryptophan + Oxygen <=> L-Formylkynurenine (R00678, EC 1.13.11.11). Catalysed by tryptophan 2,3-dioxygenase: Cycma_4980.
Step 2: L-Formylkynurenine <=> L-Kynurenine. Reaction R01959. No gene is listed for this step.
Step 3: L-Kynurenine <=> 3-Hydroxy-L-kynurenine. L-Kynurenine + Oxygen + NADPH + H+ <=> 3-Hydroxy-L-kynurenine + NADP+ + H2O (R01960, EC 1.14.13.9). Catalysed by kynurenine 3-monooxygenase: Cycma_1686.
Step 4: 3-Hydroxy-L-kynurenine <=> 3-Hydroxyanthranilate. 3-Hydroxy-L-kynurenine + H2O <=> 3-Hydroxyanthranilate + L-Alanine (R02668, EC 3.7.1.3). Catalysed by kynureninase: Cycma_1685.
Step 5: 3-Hydroxyanthranilate <=> 2-Amino-3-carboxymuconate semialdehyde. 3-Hydroxyanthranilate + Oxygen <=> 2-Amino-3-carboxymuconate semialdehyde (R02665, EC 1.13.11.6). Catalysed by 3-hydroxyanthranilate 3,4-dioxygenase: Cycma_1684.
Step 6: 2-Amino-3-carboxymuconate semialdehyde <=> Quinolinate. Quinolinate + H2O <=> 2-Amino-3-carboxymuconate semialdehyde (R04293). Non-enzymatic.
Step 7: Quinolinate <=> Nicotinate D-ribonucleotide. Nicotinate D-ribonucleotide + Diphosphate + CO2 <=> Quinolinate + 5-Phospho-alpha-D-ribose 1-diphosphate (R03348, EC 2.4.2.19). Catalysed by nicotinate-nucleotide pyrophosphorylase (carboxylating): Cycma_1124.
Step 8: Nicotinate D-ribonucleotide <=> Deamino-NAD+. ATP + Nicotinate D-ribonucleotide <=> Diphosphate + Deamino-NAD+ (R03005, EC 2.7.7.18). Catalysed by nicotinate-nucleotide adenylyltransferase: Cycma_2566.
Step 9: Deamino-NAD+ <=> NAD+. ATP + Deamino-NAD+ + L-Glutamine + H2O <=> AMP + Diphosphate + NAD+ + L-Glutamate (R00257, EC 6.3.5.1). Catalysed by NAD+ synthase (glutamine-hydrolysing): Cycma_0538.

## Reaction sequence 54 (genes listed for only part of it)
Step 1: Phosphoenolpyruvate + D-Erythrose 4-phosphate <=> 2-Dehydro-3-deoxy-D-arabino-heptonate 7-phosphate. Phosphoenolpyruvate + D-Erythrose 4-phosphate + H2O <=> 2-Dehydro-3-deoxy-D-arabino-heptonate 7-phosphate + Orthophosphate (R01826, EC 2.5.1.54). Catalysed by 3-deoxy-7-phosphoheptulonate synthase: Cycma_3114.
Step 2: 2-Dehydro-3-deoxy-D-arabino-heptonate 7-phosphate <=> 3-Dehydroquinate. 2-Dehydro-3-deoxy-D-arabino-heptonate 7-phosphate <=> 3-Dehydroquinate + Orthophosphate (R03083, EC 4.2.3.4). Catalysed by 3-dehydroquinate synthase: Cycma_1359, Cycma_2635.
Step 3: 3-Dehydroquinate <=> 3-Dehydroshikimate. 3-Dehydroquinate <=> 3-Dehydroshikimate + H2O (R03084, EC 4.2.1.10). Catalysed by 3-dehydroquinate dehydratase II: Cycma_1738.
Step 4: 3-Dehydroshikimate <=> Shikimate. Reaction R02413. No gene is listed for this step.
Step 5: Shikimate <=> Shikimate 3-phosphate. ATP + Shikimate <=> ADP + Shikimate 3-phosphate (R02412, EC 2.7.1.71). Catalysed by shikimate kinase: Cycma_2529.
Step 6: Shikimate 3-phosphate <=> 5-O-(1-Carboxyvinyl)-3-phosphoshikimate. Phosphoenolpyruvate + Shikimate 3-phosphate <=> Orthophosphate + 5-O-(1-Carboxyvinyl)-3-phosphoshikimate (R03460, EC 2.5.1.19). Catalysed by 3-phosphoshikimate 1-carboxyvinyltransferase: Cycma_2636.
Step 7: 5-O-(1-Carboxyvinyl)-3-phosphoshikimate <=> Chorismate. 5-O-(1-Carboxyvinyl)-3-phosphoshikimate <=> Chorismate + Orthophosphate (R01714, EC 4.2.3.5). Catalysed by chorismate synthase: Cycma_2006.

## Reaction sequence 55
Step 1: L-Glutamine <=> Carbamoyl phosphate. 2 ATP + L-Glutamine + HCO3- + H2O <=> 2 ADP + Orthophosphate + L-Glutamate + Carbamoyl phosphate (R00575, EC 6.3.5.5). Catalysed by carbamoyl-phosphate synthase large subunit: Cycma_1498, Cycma_2809; carbamoyl-phosphate synthase small subunit: Cycma_2618.
Step 2: Carbamoyl phosphate <=> N-Carbamoyl-L-aspartate. Carbamoyl phosphate + L-Aspartate <=> Orthophosphate + N-Carbamoyl-L-aspartate (R01397, EC 2.1.3.2). Catalysed by aspartate carbamoyltransferase catalytic subunit: Cycma_2819.
Step 3: N-Carbamoyl-L-aspartate <=> (S)-Dihydroorotate. (S)-Dihydroorotate + H2O <=> N-Carbamoyl-L-aspartate (R01993, EC 3.5.2.3). Catalysed by dihydroorotase: Cycma_1012, Cycma_1033, Cycma_1977, Cycma_1978, Cycma_2044, Cycma_2047, Cycma_3070.
Step 4: (S)-Dihydroorotate <=> Orotate. (S)-Dihydroorotate + Quinone <=> Orotate + Hydroquinone (R01868, EC 1.3.5.2). Catalysed by dihydroorotate dehydrogenase: Cycma_2019.
Step 5: Orotate + 5-Phospho-alpha-D-ribose 1-diphosphate <=> Orotidine 5'-phosphate. Orotidine 5'-phosphate + Diphosphate <=> Orotate + 5-Phospho-alpha-D-ribose 1-diphosphate (R01870, EC 2.4.2.10). Catalysed by orotate phosphoribosyltransferase: Cycma_0957.
Step 6: Orotidine 5'-phosphate <=> UMP. Orotidine 5'-phosphate <=> UMP + CO2 (R00965, EC 4.1.1.23). Catalysed by orotidine-5'-phosphate decarboxylase: Cycma_2016.

## Reaction sequence 56 (genes listed for only part of it)
Step 1: GTP <=> Formamidopyrimidine nucleoside triphosphate. Reaction R00428 (Cycma_0977, Cycma_2475), as in step 1 of reaction sequence 3.
Step 2: Formamidopyrimidine nucleoside triphosphate <=> 2,5-Diaminopyrimidine nucleoside triphosphate. Reaction R05046 (Cycma_0977, Cycma_2475), as in step 2 of reaction sequence 3.
Step 3: 2,5-Diaminopyrimidine nucleoside triphosphate <=> 2,5-Diamino-6-(5'-triphosphoryl-3',4'-trihydroxy-2'-oxopentyl)-amino-4-oxopyrimidine. Reaction R05048 (Cycma_0977, Cycma_2475), as in step 3 of reaction sequence 3.
Step 4: 2,5-Diamino-6-(5'-triphosphoryl-3',4'-trihydroxy-2'-oxopentyl)-amino-4-oxopyrimidine <=> 7,8-Dihydroneopterin 3'-triphosphate. Reaction R04639 (Cycma_0977, Cycma_2475), as in step 4 of reaction sequence 3.
Step 5: 7,8-Dihydroneopterin 3'-triphosphate <=> 6-Carboxy-5,6,7,8-tetrahydropterin. 7,8-Dihydroneopterin 3'-triphosphate + H2O <=> 6-Carboxy-5,6,7,8-tetrahydropterin + Acetaldehyde + Triphosphate (R09959, EC 4.1.2.50). Catalysed by 6-pyruvoyltetrahydropterin/6-carboxytetrahydropterin synthase: Cycma_0976, Cycma_2845.
Step 6: 6-Carboxy-5,6,7,8-tetrahydropterin <=> 7-Carboxy-7-carbaguanine. 6-Carboxy-5,6,7,8-tetrahydropterin <=> 7-Carboxy-7-carbaguanine + Ammonia (R10002, EC 4.3.99.3). Catalysed by 7-carboxy-7-deazaguanine synthase: Cycma_2836.
Step 7: 7-Carboxy-7-carbaguanine <=> 7-Cyano-7-carbaguanine. Reaction R09978. No gene is listed for this step.
Step 8: 7-Cyano-7-carbaguanine <=> 7-Aminomethyl-7-carbaguanine. Reaction R07605. No gene is listed for this step.

## Reaction sequence 57 (genes listed for only part of it)
Step 1: D-Galactonate <=> 2-Dehydro-3-deoxy-D-galactonate. D-Galactonate <=> 2-Dehydro-3-deoxy-D-galactonate + H2O (R03033, EC 4.2.1.6). Catalysed by galactonate dehydratase: Cycma_0885, Cycma_0889, Cycma_4135.
Step 2: 2-Dehydro-3-deoxy-D-galactonate <=> 2-Dehydro-3-deoxy-6-phospho-D-galactonate. ATP + 2-Dehydro-3-deoxy-D-galactonate <=> ADP + 2-Dehydro-3-deoxy-6-phospho-D-galactonate (R03387, EC 2.7.1.58). Catalysed by 2-dehydro-3-deoxygalactonokinase: Cycma_4411.
Step 3: 2-Dehydro-3-deoxy-6-phospho-D-galactonate <=> D-Glyceraldehyde 3-phosphate. Reaction R01064. No gene is listed for this step.
Step 4: D-Glyceraldehyde 3-phosphate <=> 3-Phospho-D-glyceroyl phosphate. Reaction R01061 (Cycma_4655, Cycma_4563, Cycma_4565), as in step 6 of reaction sequence 4. Alternatively: Reaction R01063 (Cycma_4563, Cycma_4565), as in step 6 of reaction sequence 4.
Step 5: 3-Phospho-D-glyceroyl phosphate <=> 3-Phospho-D-glycerate. Reaction R01512 (Cycma_0656), as in step 7 of reaction sequence 4.

## Reaction sequence 58 (genes listed for only part of it)
Step 1: UDP <=> dUDP. Reaction R02018 (Cycma_2145, Cycma_2146), as in step 7 of reaction sequence 12.
Step 2: dUDP <=> dUTP. Reaction R02331 (Cycma_1672), as in step 8 of reaction sequence 12.
Step 3: dUTP <=> dUMP. dUTP + H2O <=> dUMP + Diphosphate (R02100, EC 3.6.1.23). Catalysed by dUTP diphosphatase: Cycma_0448.
Step 4: dUMP <=> dTMP. dUMP + 5,10-Methylenetetrahydrofolate <=> Dihydrofolate + dTMP (R02101, EC 2.1.1.45). Catalysed by thymidylate synthase: Cycma_0268, Cycma_4914.
Step 5: dTMP <=> dTDP. Reaction R02094. No gene is listed for this step.
Step 6: dTDP <=> dTTP. ATP + dTDP <=> ADP + dTTP (R02093, EC 2.7.4.6). Catalysed by nucleoside-diphosphate kinase: Cycma_1672.

## Reaction sequence 59 (genes listed for only part of it)
Step 1: D-Fructose 6-phosphate <=> D-Glucosamine 6-phosphate. L-Glutamine + D-Fructose 6-phosphate <=> L-Glutamate + D-Glucosamine 6-phosphate (R00768, EC 2.6.1.16). Catalysed by glutamine---fructose-6-phosphate transaminase (isomerizing): Cycma_4059.
Step 2: D-Glucosamine 6-phosphate <=> alpha-D-Glucosamine 1-phosphate. Reaction R02060. No gene is listed for this step.
Step 3: alpha-D-Glucosamine 1-phosphate <=> N-Acetyl-alpha-D-glucosamine 1-phosphate. Acetyl-CoA + alpha-D-Glucosamine 1-phosphate <=> CoA + N-Acetyl-alpha-D-glucosamine 1-phosphate (R05332, EC 2.3.1.157). Catalysed by glucosamine-1-phosphate N-acetyltransferase: Cycma_3869.
Step 4: N-Acetyl-alpha-D-glucosamine 1-phosphate <=> UDP-N-acetyl-alpha-D-glucosamine. Reaction R00416. No gene is listed for this step.
Step 5: UDP-N-acetyl-alpha-D-glucosamine <=> UDP-N-acetyl-3-(1-carboxyvinyl)-D-glucosamine. Phosphoenolpyruvate + UDP-N-acetyl-alpha-D-glucosamine <=> UDP-N-acetyl-3-(1-carboxyvinyl)-D-glucosamine + Orthophosphate (R00660, EC 2.5.1.7). Catalysed by UDP-N-acetylglucosamine 1-carboxyvinyltransferase: Cycma_2559.
Step 6: UDP-N-acetyl-3-(1-carboxyvinyl)-D-glucosamine <=> UDP-N-acetylmuramate. UDP-N-acetylmuramate + NAD+ <=> UDP-N-acetyl-3-(1-carboxyvinyl)-D-glucosamine + NADH + H+ (R03191, EC 1.3.1.98). Catalysed by UDP-N-acetylmuramate dehydrogenase: Cycma_0317. Alternatively: UDP-N-acetylmuramate + NADP+ <=> UDP-N-acetyl-3-(1-carboxyvinyl)-D-glucosamine + NADPH + H+ (R03192, EC 1.3.1.98). Catalysed by UDP-N-acetylmuramate dehydrogenase: Cycma_0317.

## Reaction sequence 60 (genes listed for only part of it)
Step 1: D-Glucuronate <=> D-Fructuronate (R01482, EC 5.3.1.12). Catalysed by glucuronate isomerase: Cycma_2706.
Step 2: D-Fructuronate <=> D-Mannonate. Reaction R02454. No gene is listed for this step.
Step 3: D-Mannonate <=> 2-Dehydro-3-deoxy-D-gluconate. D-Mannonate <=> 2-Dehydro-3-deoxy-D-gluconate + H2O (R05606, EC 4.2.1.8). Catalysed by mannonate dehydratase: Cycma_3843, Cycma_4131, Cycma_4652, Cycma_4708; mannonate dehydratase: Cycma_0890.
Step 4: 2-Dehydro-3-deoxy-D-gluconate <=> 2-Dehydro-3-deoxy-6-phospho-D-gluconate. Reaction R01541 (Cycma_4089), as in step 4 of reaction sequence 21.
Step 5: 2-Dehydro-3-deoxy-6-phospho-D-gluconate <=> Pyruvate + D-Glyceraldehyde 3-phosphate. Reaction R05605 (Cycma_4087, Cycma_4410), as in step 5 of reaction sequence 21.

## Reaction sequence 61 (genes listed for only part of it)
Step 1: GTP <=> (8S)-3',8-Cyclo-7,8-dihydroguanosine 5'-triphosphate. GTP + S-Adenosyl-L-methionine + Reduced acceptor <=> (8S)-3',8-Cyclo-7,8-dihydroguanosine 5'-triphosphate + 5'-Deoxyadenosine + L-Methionine + Acceptor (R09394, EC 4.1.99.22). Catalysed by GTP 3',8-cyclase: Cycma_4122.
Step 2: (8S)-3',8-Cyclo-7,8-dihydroguanosine 5'-triphosphate <=> Precursor Z. (8S)-3',8-Cyclo-7,8-dihydroguanosine 5'-triphosphate + H2O <=> Precursor Z + Diphosphate (R11372, EC 4.6.1.17). Catalysed by cyclic pyranopterin monophosphate synthase: Cycma_4794.
Step 3: Precursor Z <=> Molybdopterin. Precursor Z + 2 Thiocarboxy-[sulfur-carrier protein] <=> Molybdopterin + 2 Sulfur-carrier protein (R09395, EC 2.8.1.12). Catalysed by molybdopterin synthase catalytic subunit: Cycma_4123.
Step 4: Molybdopterin <=> Adenylated molybdopterin. Reaction R09726. No gene is listed for this step.
Step 5: Adenylated molybdopterin <=> Molybdoenzyme molybdenum cofactor. Adenylated molybdopterin + Molybdate <=> Molybdoenzyme molybdenum cofactor + AMP + H2O (R09735, EC 2.10.1.1). Catalysed by molybdopterin molybdotransferase: Cycma_4121.

## Reaction sequence 62
Step 1: Chorismate <=> Prephenate (R01715, EC 5.4.99.5). Catalysed by chorismate mutase: Cycma_2634.
Step 2: Prephenate <=> Phenylpyruvate. Prephenate <=> Phenylpyruvate + H2O + CO2 (R01373, EC 4.2.1.51). Catalysed by prephenate dehydratase: Cycma_2637.
Step 3: Phenylpyruvate <=> L-Phenylalanine. L-Phenylalanine + 2-Oxoglutarate <=> Phenylpyruvate + L-Glutamate (R00694, EC 2.6.1.1, 2.6.1.9). Catalysed by aspartate aminotransferase: Cycma_2159; histidinol-phosphate aminotransferase: Cycma_4631.

## Reaction sequence 63
Step 1: Chorismate <=> Prephenate. Reaction R01715 (Cycma_2634), as in step 1 of reaction sequence 62.
Step 2: Prephenate <=> 3-(4-Hydroxyphenyl)pyruvate. Prephenate + NAD+ <=> 3-(4-Hydroxyphenyl)pyruvate + CO2 + NADH + H+ (R01728, EC 1.3.1.12). Catalysed by prephenate dehydrogenase: Cycma_2639.
Step 3: 3-(4-Hydroxyphenyl)pyruvate <=> L-Tyrosine. L-Tyrosine + 2-Oxoglutarate <=> 3-(4-Hydroxyphenyl)pyruvate + L-Glutamate (R00734, EC 2.6.1.1, 2.6.1.9). Catalysed by aspartate aminotransferase: Cycma_2159; histidinol-phosphate aminotransferase: Cycma_4631.

## Reaction sequence 64 (genes listed for only part of it)
Step 1: Phosphoenolpyruvate <=> (2R)-O-Phospho-3-sulfolactate. (2R)-O-Phospho-3-sulfolactate <=> Sulfite + Phosphoenolpyruvate (R07476, EC 4.4.1.19). Catalysed by phosphosulfolactate synthase: Cycma_1455.
Step 2: (2R)-O-Phospho-3-sulfolactate <=> (2R)-3-Sulfolactate. (2R)-O-Phospho-3-sulfolactate + H2O <=> (2R)-3-Sulfolactate + Orthophosphate (R05789, EC 3.1.3.71). Catalysed by 2-phosphosulfolactate phosphatase: Cycma_2777.
Step 3: (2R)-3-Sulfolactate <=> 3-Sulfopyruvate. (2R)-3-Sulfolactate + NAD+ <=> 3-Sulfopyruvate + NADH + H+ (R07136, EC 1.1.1.37). Catalysed by malate dehydrogenase: Cycma_2394.
Step 4: 3-Sulfopyruvate <=> Sulfoacetaldehyde. Reaction R05774. No gene is listed for this step.
Step 5: Sulfoacetaldehyde <=> Coenzyme M. Reaction R09153. No gene is listed for this step.

## Reaction sequence 65
Step 1: Dimethylallyl diphosphate + Isopentenyl diphosphate <=> Geranyl diphosphate. Dimethylallyl diphosphate + Isopentenyl diphosphate <=> Diphosphate + Geranyl diphosphate (R01658, EC 2.5.1.1). Catalysed by geranylgeranyl diphosphate synthase, type II: Cycma_2152.
Step 2: Geranyl diphosphate + Isopentenyl diphosphate <=> trans,trans-Farnesyl diphosphate. Geranyl diphosphate + Isopentenyl diphosphate <=> Diphosphate + trans,trans-Farnesyl diphosphate (R02003, EC 2.5.1.10). Catalysed by geranylgeranyl diphosphate synthase, type II: Cycma_2152.
Step 3: trans,trans-Farnesyl diphosphate + Isopentenyl diphosphate <=> Geranylgeranyl diphosphate. trans,trans-Farnesyl diphosphate + Isopentenyl diphosphate <=> Diphosphate + Geranylgeranyl diphosphate (R02061, EC 2.5.1.29). Catalysed by geranylgeranyl diphosphate synthase, type II: Cycma_2152.

## Reaction sequence 66 (genes listed for only part of it)
Step 1: Tetrahydrofolate <=> 5,10-Methylenetetrahydrofolate. 5,10-Methylenetetrahydrofolate + Glycine + H2O <=> Tetrahydrofolate + L-Serine (R00945, EC 2.1.2.1). Catalysed by glycine hydroxymethyltransferase: Cycma_1102.
Step 2: 5,10-Methylenetetrahydrofolate <=> 5,10-Methenyltetrahydrofolate. 5,10-Methylenetetrahydrofolate + NADP+ <=> 5,10-Methenyltetrahydrofolate + NADPH (R01220, EC 1.5.1.5). Catalysed by methylenetetrahydrofolate dehydrogenase (NADP+) / methenyltetrahydrofolate cyclohydrolase: Cycma_2835.
Step 3: 5,10-Methenyltetrahydrofolate <=> 10-Formyltetrahydrofolate. 5,10-Methenyltetrahydrofolate + H2O <=> 10-Formyltetrahydrofolate + H+ (R01655, EC 3.5.4.9). Catalysed by methylenetetrahydrofolate dehydrogenase (NADP+) / methenyltetrahydrofolate cyclohydrolase: Cycma_2835.
Step 4: 10-Formyltetrahydrofolate <=> Tetrahydrofolate. Reaction R00943. No gene is listed for this step.

## Reaction sequence 67
Step 1: Phosphoenolpyruvate <=> Oxaloacetate. Orthophosphate + Oxaloacetate <=> H2O + Phosphoenolpyruvate + CO2 (R00345, EC 4.1.1.31). Catalysed by phosphoenolpyruvate carboxylase: Cycma_2870.
Step 2: Oxaloacetate <=> L-Aspartate. L-Aspartate + 2-Oxoglutarate <=> Oxaloacetate + L-Glutamate (R00355, EC 2.6.1.1). Catalysed by aspartate aminotransferase: Cycma_2159.
Step 3: L-Aspartate <=> Oxaloacetate. Reaction R00355 (Cycma_2159), as in step 2 of reaction sequence 67.
Step 4: Oxaloacetate <=> Phosphoenolpyruvate. Reaction R00341 (Cycma_4989), as in step 1 of reaction sequence 10.

## Reaction sequence 68 (genes listed for only part of it)
Step 1: D-Galactose <=> alpha-D-Galactose (R10619, EC 5.1.3.3). Catalysed by aldose 1-epimerase: Cycma_4037.
Step 2: alpha-D-Galactose <=> alpha-D-Galactose 1-phosphate. ATP + alpha-D-Galactose <=> ADP + alpha-D-Galactose 1-phosphate (R01092, EC 2.7.1.6). Catalysed by galactokinase: Cycma_1946.
Step 3: alpha-D-Galactose 1-phosphate + UDP-glucose <=> UDP-alpha-D-galactose + D-Glucose 1-phosphate. Reaction R00955. No gene is listed for this step.
Step 4: UDP-alpha-D-galactose <=> UDP-glucose. UDP-glucose <=> UDP-alpha-D-galactose (R00291, EC 5.1.3.2). Catalysed by UDP-glucose 4-epimerase: Cycma_2926.

## Reaction sequence 69 (genes listed for only part of it)
Step 1: Keratan sulfate <=> (Gal)2 (GlcNAc)2 (S)3. Reaction R07805. No gene is listed for this step.
Step 2: (Gal)2 (GlcNAc)2 (S)3 <=> (Gal)2 (GlcNAc)2 (S)2. Reaction R07806. No gene is listed for this step.
Step 3: (Gal)2 (GlcNAc)2 (S)2 <=> (Gal)1 (GlcNAc)2 (S)2. Reaction R07807. No gene is listed for this step.
Step 4: (Gal)1 (GlcNAc)2 (S)2 <=> (Gal)1 (GlcNAc)2 (S)1. G13073 + H2O <=> G13074 + Sulfate (R07808, EC 3.1.6.14). Catalysed by N-acetylglucosamine-6-sulfatase: Cycma_3755.
Step 5: (Gal)1 (GlcNAc)2 (S)1 <=> (Gal)1 (GlcNAc)1 (S)1. G13074 + H2O <=> G01391 + N-Acetyl-D-glucosamine (R07809, EC 3.2.1.52). Catalysed by hexosaminidase: Cycma_0180, Cycma_3404, Cycma_5097.
Alternative to steps 4-5: (Gal)1 (GlcNAc)2 (S)2 <=> (Gal)1 (GlcNAc)1 (S)1. G13073 + H2O <=> G01391 + N-Acetyl-D-glucosamine 6-sulfate (R07810, EC 3.2.1.52). Catalysed by hexosaminidase: Cycma_0180, Cycma_3404, Cycma_5097.

## Reaction sequence 70 (genes listed for only part of it)
Step 1: D-Fructose 6-phosphate <=> D-Mannose 6-phosphate. Reaction R00772. No gene is listed for this step.
Step 2: D-Mannose 6-phosphate <=> D-Mannose 1-phosphate (R01818, EC 5.4.2.8). Catalysed by phosphomannomutase: Cycma_1088.
Step 3: D-Mannose 1-phosphate <=> GDP-mannose. GTP + D-Mannose 1-phosphate <=> Diphosphate + GDP-mannose (R00885, EC 2.7.7.13). Catalysed by mannose-1-phosphate guanylyltransferase: Cycma_0695, Cycma_2797.
Step 4: GDP-mannose <=> GDP-4-dehydro-6-deoxy-D-mannose. Reaction R00888 (Cycma_0693), as in step 1 of reaction sequence 41.
Step 5: GDP-4-dehydro-6-deoxy-D-mannose <=> GDP-4-amino-4,6-dideoxy-alpha-D-mannose. Reaction R10460. No gene is listed for this step.

## Reaction sequence 71 (genes listed for only part of it)
Step 1: 3-Phospho-D-glycerate <=> 3-Phosphonooxypyruvate. 3-Phospho-D-glycerate + NAD+ <=> 3-Phosphonooxypyruvate + NADH + H+ (R01513, EC 1.1.1.95). Catalysed by D-3-phosphoglycerate dehydrogenase / 2-oxoglutarate reductase: Cycma_1023, Cycma_1251, Cycma_3031.
Step 2: 3-Phosphonooxypyruvate <=> O-Phospho-L-serine. O-Phospho-L-serine + 2-Oxoglutarate <=> 3-Phosphonooxypyruvate + L-Glutamate (R04173, EC 2.6.1.52). Catalysed by phosphoserine aminotransferase: Cycma_1739.
Step 3: O-Phospho-L-serine <=> L-Serine. Reaction R00582. No gene is listed for this step.

## Reaction sequence 72 (genes listed for only part of it)
Step 1: L-Arginine <=> Agmatine. L-Arginine <=> Agmatine + CO2 (R00566, EC 4.1.1.19). Catalysed by arginine decarboxylase: Cycma_3917.
Step 2: Agmatine <=> Putrescine. Agmatine + H2O <=> Putrescine + Urea (R01157, EC 3.5.3.11). Catalysed by agmatinase: Cycma_3582.
Step 3: New starting compound: S-Adenosyl-L-methionine <=> S-Adenosylmethioninamine. Reaction R00178. No gene is listed for this step.
Step 4: S-Adenosylmethioninamine + Putrescine <=> Spermidine. Reaction R01920. No gene is listed for this step.

## Reaction sequence 73
Step 1: Nitrate <=> Nitrite. Nitrite + H2O + 2 Oxidized ferredoxin <=> Nitrate + 2 Reduced ferredoxin (R00791, EC 1.7.7.2). Catalysed by ferredoxin-nitrate reductase: Cycma_3747.
Step 2: Nitrite <=> Ammonia. Ammonia + 3 NAD+ + 2 H2O <=> Nitrite + 3 NADH + 3 H+ (R00787, EC 1.7.1.15). Catalysed by nitrite reductase (NADH) large subunit: Cycma_3744; nitrite reductase (NADH) small subunit: Cycma_3743.

## Reaction sequence 74
Step 1: Starch <=> D-Glucose 1-phosphate. Starch + Orthophosphate <=> Amylose + D-Glucose 1-phosphate (R02111, EC 2.4.1.1). Catalysed by glycogen phosphorylase: Cycma_4557.
Step 2: D-Glucose 1-phosphate <=> D-Glucose 6-phosphate (R08639, EC 5.4.2.2). Catalysed by phosphoglucomutase: Cycma_4984.

## Reaction sequence 75 (genes listed for only part of it)
Step 1: GMP <=> Guanosine. GMP + H2O <=> Guanosine + Orthophosphate (R01227, EC 3.1.3.5). Catalysed by 5'-nucleotidase: Cycma_1434; 5'/3'-nucleotidase: Cycma_3460.
Step 2: Guanosine <=> Guanine. Guanosine + Orthophosphate <=> Guanine + alpha-D-Ribose 1-phosphate (R02147, EC 2.4.2.1). Catalysed by purine-nucleoside phosphorylase: Cycma_2725.
Step 3: Guanine <=> Xanthine. Reaction R01676. No gene is listed for this step.
Step 4: Xanthine <=> Urate. Reaction R02103 or R02107. No gene is listed for this step.

## Reaction sequence 76 (genes listed for only part of it)
Step 1: Lycopene <=> delta-Carotene. Reaction R06963. No gene is listed for this step.
Step 2: delta-Carotene <=> alpha-Carotene (R06962, EC 5.5.1.19). Catalysed by lycopene beta-cyclase: Cycma_1789.
Step 3: alpha-Carotene <=> Zeinoxanthin. alpha-Carotene + 2 Reduced ferredoxin + H+ + Oxygen <=> Zeinoxanthin + 2 Oxidized ferredoxin + H2O (R07530, EC 1.14.15.24). Catalysed by beta-carotene 3-hydroxylase: Cycma_2040.
Step 4: Zeinoxanthin <=> Lutein. Reaction R07531. No gene is listed for this step.

## Further reactions
Delta7-Avenasterol <=> 5-Dehydroavenasterol. Delta7-Avenasterol + 2 Ferrocytochrome b5 + Oxygen + 2 H+ <=> 5-Dehydroavenasterol + 2 Ferricytochrome b5 + 2 H2O (R07486, EC 1.14.19.20). Catalysed by Delta7-sterol 5-desaturase: Cycma_3873.
Episterol <=> 5-Dehydroepisterol. Episterol + 2 Ferrocytochrome b5 + Oxygen + 2 H+ <=> 5-Dehydroepisterol + 2 Ferricytochrome b5 + 2 H2O (R07491, EC 1.14.19.20). Catalysed by Delta7-sterol 5-desaturase: Cycma_3873.
Propenoyl-CoA <=> Propanoyl-CoA. Propanoyl-CoA + NADP+ <=> Propenoyl-CoA + NADPH + H+ (R00919, EC 1.3.1.-). Catalysed by acrylyl-CoA reductase (NADPH): Cycma_2249.
Lathosterol <=> 7-Dehydrocholesterol. Lathosterol + 2 Ferrocytochrome b5 + Oxygen + 2 H+ <=> 7-Dehydrocholesterol + 2 Ferricytochrome b5 + 2 H2O (R07215, EC 1.14.19.20). Catalysed by Delta7-sterol 5-desaturase: Cycma_3873.
OPC8-CoA <=> trans-2-Enoyl-OPC8-CoA. OPC8-CoA + FAD <=> trans-2-Enoyl-OPC8-CoA + FADH2 (R07888, EC 1.3.3.6). Catalysed by acyl-CoA oxidase: Cycma_3937.
3-Oxo-OPC8-CoA <=> OPC6-CoA. OPC6-CoA + Acetyl-CoA <=> CoA + 3-Oxo-OPC8-CoA (R07891, EC 2.3.1.16). Catalysed by acetyl-CoA acyltransferase: Cycma_1807.
OPC6-CoA <=> trans-2-Enoyl-OPC6-CoA. OPC6-CoA + FAD <=> trans-2-Enoyl-OPC6-CoA + FADH2 (R07892, EC 1.3.3.6). Catalysed by acyl-CoA oxidase: Cycma_3937.
3-Oxo-OPC6-CoA <=> OPC4-CoA. OPC4-CoA + Acetyl-CoA <=> CoA + 3-Oxo-OPC6-CoA (R07895, EC 2.3.1.16). Catalysed by acetyl-CoA acyltransferase: Cycma_1807.
OPC4-CoA <=> trans-2-Enoyl-OPC4-CoA. OPC4-CoA + FAD <=> trans-2-Enoyl-OPC4-CoA + FADH2 (R07896, EC 1.3.3.6). Catalysed by acyl-CoA oxidase: Cycma_3937.
3-Oxo-OPC4-CoA <=> (+)-7-Isojasmonic acid CoA. (+)-7-Isojasmonic acid CoA + Acetyl-CoA <=> CoA + 3-Oxo-OPC4-CoA (R07899, EC 2.3.1.16). Catalysed by acetyl-CoA acyltransferase: Cycma_1807.
N-Acetyl-D-glucosaminyldiphosphodolichol <=> N,N'-Chitobiosyldiphosphodolichol. UDP-N-acetyl-D-glucosamine + N-Acetyl-D-glucosaminyldiphosphodolichol <=> UDP + N,N'-Chitobiosyldiphosphodolichol (R05970, EC 2.4.1.141). Catalysed by beta-1,4-N-acetylglucosaminyltransferase: Cycma_0685; beta-1,4-N-acetylglucosaminyltransferase: Cycma_0686.
2-Oxoglutarate <=> L-Glutamate. L-Glutamate + NADP+ + H2O <=> 2-Oxoglutarate + Ammonia + NADPH + H+ (R00248, EC 1.4.1.13, 1.4.1.3, 1.4.1.4). Catalysed by glutamate dehydrogenase (NAD(P)+): Cycma_3533; glutamate dehydrogenase (NADP+): Cycma_3054; glutamate synthase (NADPH) large chain: Cycma_1757; glutamate synthase (NADPH) small chain: Cycma_1758.
D-Erythrose 4-phosphate + Glycerone phosphate <=> Sedoheptulose 1,7-bisphosphate. Sedoheptulose 1,7-bisphosphate <=> Glycerone phosphate + D-Erythrose 4-phosphate (R01829, EC 4.1.2.13). Catalysed by fructose-bisphosphate aldolase, class II: Cycma_5064; fructose-bisphosphate aldolase, class I: Cycma_4537.
5-Methylthio-D-ribose <=> S-Methyl-5-thio-D-ribose 1-phosphate. ATP + 5-Methylthio-D-ribose <=> ADP + S-Methyl-5-thio-D-ribose 1-phosphate (R04143, EC 2.7.1.100). Catalysed by 5-methylthioribose kinase: Cycma_3877.
(S)-2-Hydroxyglutarate <=> 2-Oxoglutarate. (S)-2-Hydroxyglutarate + Quinone <=> 2-Oxoglutarate + Hydroquinone (R12217, EC 1.1.5.13). Catalysed by (S)-2-hydroxyglutarate dehydrogenase: Cycma_4277.
Hydrogenobyrinate a,c diamide <=> Cob(II)yrinate a,c diamide. Hydrogenobyrinate a,c diamide + Cobalt ion + ATP + H2O <=> Cob(II)yrinate a,c diamide + Orthophosphate + ADP + H+ (R05227, EC 6.6.1.2). Catalysed by cobaltochelatase CobN: Cycma_4218.
Hydroxypyruvate <=> D-Glycerate. D-Glycerate + NAD+ <=> Hydroxypyruvate + NADH + H+ (R01388, EC 1.1.1.26, 1.1.1.81). Catalysed by glyoxylate reductase: Cycma_0833; glyoxylate/hydroxypyruvate reductase: Cycma_4269.
D-Glycerate <=> 2-Phospho-D-glycerate. D-Glycerate + ATP <=> 2-Phospho-D-glycerate + ADP (R08572, EC 2.7.1.165). Catalysed by glycerate 2-kinase: Cycma_3222.
Hydroxypyruvate <=> D-Glycerate. D-Glycerate + NADP+ <=> Hydroxypyruvate + NADPH + H+ (R01392, EC 1.1.1.79, 1.1.1.81). Catalysed by glyoxylate/hydroxypyruvate reductase: Cycma_4269.
Uridine <=> alpha-D-Ribose 1-phosphate. Uridine + Orthophosphate <=> Uracil + alpha-D-Ribose 1-phosphate (R01876, EC 2.4.2.3). Catalysed by uridine phosphorylase: Cycma_2012.
4-Amino-5-hydroxymethyl-2-methylpyrimidine diphosphate + 2-(2-Carboxy-4-methylthiazol-5-yl)ethyl phosphate <=> Thiamin monophosphate. 4-Amino-5-hydroxymethyl-2-methylpyrimidine diphosphate + 2-(2-Carboxy-4-methylthiazol-5-yl)ethyl phosphate <=> Thiamin monophosphate + Diphosphate + CO2 (R10712, EC 2.5.1.3). Catalysed by thiamine-phosphate pyrophosphorylase: Cycma_3586.
Thiamin monophosphate <=> Thiamin diphosphate. ATP + Thiamin monophosphate <=> ADP + Thiamin diphosphate (R00617, EC 2.7.4.16). Catalysed by thiamine-monophosphate kinase: Cycma_2783.
2-Methoxy-6-all-trans-polyprenyl-1,4-benzoquinol <=> 5-Methoxy-2-methyl-3-(all-trans-polyprenyl)benzene-1,4-diol. S-Adenosyl-L-methionine + 2-Methoxy-6-all-trans-polyprenyl-1,4-benzoquinol <=> S-Adenosyl-L-homocysteine + 5-Methoxy-2-methyl-3-(all-trans-polyprenyl)benzene-1,4-diol (R09737, EC 2.1.1.201). Catalysed by demethylmenaquinone methyltransferase / 2-methoxy-6-polyprenyl-1,4-benzoquinol methylase: Cycma_1822.
D-Glucuronate <=> L-Gulonate. L-Gulonate + NADP+ <=> D-Glucuronate + NADPH + H+ (R01481, EC 1.1.1.2). Catalysed by alcohol dehydrogenase (NADP+): Cycma_3528, Cycma_3529.
Xylitol <=> D-Xylulose. Xylitol + NAD+ <=> D-Xylulose + NADH + H+ (R01896, EC 1.1.1.14). Catalysed by L-iditol 2-dehydrogenase: Cycma_4042.
D-Xylulose <=> D-Xylulose 5-phosphate. ATP + D-Xylulose <=> ADP + D-Xylulose 5-phosphate (R01639, EC 2.7.1.17). Catalysed by xylulokinase: Cycma_5074.

The pathway described above: Metabolic pathways - Cyclobacterium marinum
KEGG pathway cmr01100
